Fatty acid degradation - Listeria monocytogenes WSLC1042 (serotype 4b)
KEGG pathway lmox00071
Organism: Listeria monocytogenes WSLC1042 (serotype 4b) (Prokaryotes > Bacteria > Bacilli > Listeria)
Genes are placed on KEGG's reference pathway by orthology. The organism may not use every step.
Class: Metabolism > Lipid metabolism

Reactions:
3-Oxohexanoyl-CoA <=> Butanoyl-CoA + Acetyl-CoA. Acetyl-CoA + Butanoyl-CoA <=> CoA + 3-Oxohexanoyl-CoA (R01177, EC 2.3.1.9). Catalysed by acetyl-CoA C-acetyltransferase: AX24_04555.
Acetoacetyl-CoA <=> Acetyl-CoA. 2 Acetyl-CoA <=> CoA + Acetoacetyl-CoA (R00238, EC 2.3.1.9). Catalysed by acetyl-CoA C-acetyltransferase: AX24_04555.
Primary alcohol <=> Aldehyde. Primary alcohol + NAD+ <=> Aldehyde + NADH + H+ (R00623, EC 1.1.1.1). Catalysed by acetaldehyde dehydrogenase / alcohol dehydrogenase: AX24_05715.

Compounds on the reference map, across all species:
CoA; Acetyl-CoA; Aldehyde; Butanoyl-CoA; Palmitoyl-CoA; Fatty acid; Primary alcohol; Acyl-carrier protein; Hexadecanoic acid; Acetoacetyl-CoA; Reduced rubredoxin; Oxidized rubredoxin; Glutarate; Hexadecanal; Glutaryl-CoA; Long-chain fatty acid; 1-Hexadecanol; Crotonoyl-CoA; (S)-3-Hydroxybutanoyl-CoA; Alkane; Lauroyl-CoA; Octanoyl-CoA; Tetradecanoyl-CoA; L-Palmitoylcarnitine; 2-trans-Dodecenoyl-CoA; omega-Hydroxy fatty acid; (R)-3-Hydroxybutanoyl-CoA; alpha-Hydroxy fatty acid; (S)-3-Hydroxyhexadecanoyl-CoA; 3-Oxopalmitoyl-CoA; (S)-3-Hydroxytetradecanoyl-CoA; 3-Oxotetradecanoyl-CoA; (S)-3-Hydroxydodecanoyl-CoA; 3-Oxododecanoyl-CoA; (S)-Hydroxydecanoyl-CoA; 3-Oxodecanoyl-CoA; (S)-3-Hydroxyoctanoyl-CoA; 3-Oxooctanoyl-CoA; (S)-Hydroxyhexanoyl-CoA; 3-Oxohexanoyl-CoA; Hexanoyl-CoA; trans-Hex-2-enoyl-CoA; trans-Hexadec-2-enoyl-CoA; trans-Tetradec-2-enoyl-CoA; Decanoyl-CoA; trans-Dec-2-enoyl-CoA; trans-Oct-2-enoyl-CoA; trans,cis-Lauro-2,6-dienoyl-CoA; cis,cis-3,6-Dodecadienoyl-CoA; Long-chain acyl-[acyl-carrier protein]

Related pathways:
Citrate cycle (TCA cycle); Fatty acid biosynthesis; Glycerolipid metabolism; Glyoxylate and dicarboxylate metabolism; Butanoate metabolism
